Ubiquinone and other terpenoid-quinone biosynthesis in Rhizobium etli (strain CIAT 652)
Subsystem of Path2Models BMID000000142010, a genome-scale metabolic model of Rhizobium etli (strain CIAT 652). It holds 29 reactions and 23 genes.
The model assigns no subsystems; reactions are grouped by the KEGG pathway of their KEGG reaction, so a group may be only a fragment of its pathway. Arrows are two-way because the pipeline did not curate directions.

1. S-adenosyl-L-methionine:3-(all-trans-octaprenyl)benzene-1,2-diol 2-O-methyltransferase, EC 2.1.1.222, 2.1.1.64
   H(+) + 2-methoxy-6-(all-trans-octaprenyl)phenol + S-adenosyl-L-homocysteine ⇌ S-adenosyl-L-methionine + 3-(all-trans-octaprenyl)benzene-1,2-diol  (intracellular)
   Genes: RHECIAT_CH0001616 or RHECIAT_CH0004027 or MetaCyc_GH4T_2712_MONOMER or MetaCyc_GH4T_2967_MONOMER
   KEGG R04988

2. R04987, EC 1.14.13.-
   3-(all-trans-octaprenyl)benzene-1,2-diol + H2O + NADP(+) ⇌ H(+) + 2-octaprenylphenol + dioxygen + NADPH  (intracellular)
   Genes: RHECIAT_CH0000391
   KEGG R04987

3. 3-octaprenyl-4-hydroxybenzoate carboxy-lyase, EC 4.1.1.-
   H(+) + 4-hydroxy-3-octaprenylbenzoate ⇌ CO(2) + 2-octaprenylphenol  (intracellular)
   KEGG R04986

4. 4-Hydroxyphenylpyruvate:oxygen oxidoreductase (hydroxylating,decarboxylating), EC 1.13.11.27
   CO(2) + homogentisate ⇌ 3-(4-hydroxyphenyl)pyruvate + dioxygen  (intracellular)
   Genes: RHECIAT_CH0001826 or MetaCyc_GH4T_1825_MONOMER
   KEGG R02521

5. L-tyrosine:2-oxoglutarate aminotransferase, EC 2.6.1.1, 2.6.1.5, 2.6.1.57, 2.6.1.9
   2-oxoglutarate + L-tyrosine zwitterion ⇌ 3-(4-hydroxyphenyl)pyruvate + L-glutamate  (intracellular)
   Genes: RHECIAT_CH0003154 or RHECIAT_PC0000620 or RHECIAT_CH0001429 or RHECIAT_CH0004081 or RHECIAT_CH0004298 or RHECIAT_PB0000278 or RHECIAT_PC0000466 or MetaCyc_GH4T_4884_MONOMER
   KEGG R00734

6. 2-polyprenylphenol,NADPH:oxygen oxidoreductase (6-hydroxylating)
   H2O + NADP(+) + 2-Polyprenyl-6-hydroxyphenol ⇌ H(+) + dioxygen + 2-Polyprenylphenol + NADPH  (intracellular)
   Genes: RHECIAT_CH0000391
   KEGG R08768

7. R08775, EC 1.14.13.-
   H2O + NADP(+) + 2-Polyprenyl-3-methyl-5-hydroxy-6-methoxy-1,4-benzoquinone ⇌ H(+) + dioxygen + NADPH + 2-Polyprenyl-3-methyl-6-methoxy-1,4-benzoquinone  (intracellular)
   Genes: RHECIAT_CH0002710
   KEGG R08775

8. R08774, EC 2.1.1.201
   S-adenosyl-L-homocysteine + 2-Polyprenyl-3-methyl-6-methoxy-1,4-benzoquinone ⇌ S-adenosyl-L-methionine + 2-Polyprenyl-6-methoxy-1,4-benzoquinone  (intracellular)
   Genes: RHECIAT_CH0000392
   KEGG R08774

9. R08773, EC 1.14.13.-
   H2O + 2-Polyprenyl-6-methoxy-1,4-benzoquinone ⇌ dioxygen + 2-Polyprenyl-6-methoxyphenol  (intracellular)
   Genes: RHECIAT_CH0002075 or RHECIAT_CH0004259
   KEGG R08773

10. S-adenosyl-L-methionine:3-polyprenylcatechol 1-O-methyltransferase, EC 2.1.1.222
   H(+) + S-adenosyl-L-homocysteine + 2-Polyprenyl-6-methoxyphenol ⇌ S-adenosyl-L-methionine + 2-Polyprenyl-6-hydroxyphenol  (intracellular)
   Genes: RHECIAT_CH0001616 or RHECIAT_CH0004027
   KEGG R08769

11. R08781, EC 2.1.1.114, 2.1.1.64
   S-adenosyl-L-homocysteine + Ubiquinone ⇌ S-adenosyl-L-methionine + 2-Polyprenyl-3-methyl-5-hydroxy-6-methoxy-1,4-benzoquinone  (intracellular)
   Genes: RHECIAT_CH0001616 or RHECIAT_CH0004027
   KEGG R08781

12. R05614, EC 2.1.1.64
   H(+) + S-adenosyl-L-homocysteine + Ubiquinone-8 ⇌ S-adenosyl-L-methionine + 5-hydroxy-6-methoxy-3-methyl-2-octaprenyl-1,4-benzoquinone  (intracellular)
   Genes: RHECIAT_CH0001616 or RHECIAT_CH0004027
   KEGG R05614

13. R06859, EC 2.1.1.163
   H(+) + Phylloquinone + S-adenosyl-L-homocysteine ⇌ S-adenosyl-L-methionine + demethylphylloquinone  (intracellular)
   Genes: RHECIAT_CH0000392
   KEGG R06859

14. S-adenosyl-L-methione:demethylmenaquinone methyltransferase, EC 2.1.1.163
   H(+) + S-adenosyl-L-homocysteine + Menaquinone ⇌ S-adenosyl-L-methionine + 2-Demethylmenaquinone  (intracellular)
   Genes: RHECIAT_CH0000392
   KEGG R04993

15. methyltransferase, EC 2.1.1.163, 2.1.1.201
   H(+) + S-adenosyl-L-homocysteine + 2-Octaprenyl-3-methyl-6-methoxy-1,4-benzoquinone ⇌ S-adenosyl-L-methionine + 6-methoxy-2-octaprenyl-1,4-benzoquinone  (intracellular)
   Genes: RHECIAT_CH0000392
   KEGG R04990

16. R04989, EC 1.14.13.-
   2-methoxy-6-(all-trans-octaprenyl)phenol + dioxygen + NADPH ⇌ 6-methoxy-2-octaprenyl-1,4-benzoquinone + H2O + NADP(+)  (intracellular)
   Genes: RHECIAT_CH0002075 or RHECIAT_CH0004259
   KEGG R04989

17. R04984, EC 1.14.13.-
   H(+) + H2O + NADP(+) + 2-Hexaprenyl-3-methyl-5-hydroxy-6-methoxy-1,4-benzoquinone ⇌ H(+) + dioxygen + NADPH + 2-Hexaprenyl-3-methyl-6-methoxy-1,4-benzoquinone  (intracellular)
   Genes: RHECIAT_CH0002710
   KEGG R04984

18. 2-succinyl-5-enolpyruvyl-6-hydroxy-3-cyclohexene-1-carboxylate synthase, EC 2.2.1.9
   H(+) + 2-oxoglutarate + isochorismate(2-) ⇌ CO(2) + 2-succinyl-5-enolpyruvyl-6-hydroxy-3-cyclohexene-1-carboxylate  (intracellular)
   KEGG R08165

19. 2-succinyl-6-hydroxy-2,4-cyclohexadiene-1-carboxylate synthase, EC 4.2.99.20
   (1R,6R)-2-(3-carboxylatopropanoyl)-6-hydroxycyclohexa-2,4-diene-1-carboxylate + pyruvate ⇌ 2-succinyl-5-enolpyruvyl-6-hydroxy-3-cyclohexene-1-carboxylate  (intracellular)
   KEGG R08166

20. 4-Hydroxybenzoyl-CoA hydrolase, EC 3.1.2.23
   H2O + 4-hydroxybenzoyl-CoA(4-) ⇌ H(+) + CoA + 4-hydroxybenzoate  (intracellular)
   Genes: MetaCyc_GH4T_3705_MONOMER
   KEGG R01301

21. Polyisopentenylpyrolinate:4-hydroxybenzoate nonaprenyltransferase, EC 2.5.1.-, 2.5.1.39
   H(+) + diphosphate(3-) + 4-Hydroxy-3-polyprenylbenzoate ⇌ 4-hydroxybenzoate + all-trans-Polyprenyl diphosphate  (intracellular)
   Genes: RHECIAT_CH0000986
   KEGG R05000

22. all-trans-octaprenyl-diphosphate:4-hydroxybenzoate 3-octaprenyltransferase, EC 2.5.1.-, 2.5.1.39
   4-hydroxybenzoate + all-trans-Octaprenyl diphosphate ⇌ diphosphate(3-) + 4-hydroxy-3-octaprenylbenzoate  (intracellular)
   Genes: RHECIAT_CH0000986
   KEGG R05615

23. R05616, EC 2.5.1.-, 2.5.1.39
   all-trans-Hexaprenyl diphosphate + 4-hydroxybenzoate ⇌ diphosphate(3-) + 3-hexaprenyl-4-hydroxybenzoate  (intracellular)
   KEGG R05616

24. solanesyl-diphosphate:4-hydroxybenzoate nonaprenyltransferase, EC 2.5.1.39
   H(+) + diphosphate(3-) + nonaprenyl-4-hydroxybenzoate ⇌ 4-hydroxybenzoate + Solanesyl diphosphate  (intracellular)
   KEGG R07273

25. O-Succinylbenzoate:CoA ligase (AMP-forming), EC 6.2.1.26
   diphosphate(3-) + AMP + 4-(2'-carboxyphenyl)-4-oxobutyryl-CoA ⇌ CoA + 2-succinatobenzoate + ATP  (intracellular)
   Genes: MetaCyc_GH4T_5340_MONOMER
   KEGG R04030

26. (1R,6R)-6-hydroxy-2-succinylcyclohexa-2,4-diene-1-carboxylate hydrolyase (2-succinylbenzoate-forming), EC 4.2.1.113
   2-succinatobenzoate + H2O ⇌ (1R,6R)-2-(3-carboxylatopropanoyl)-6-hydroxycyclohexa-2,4-diene-1-carboxylate  (intracellular)
   KEGG R04031

27. 1,4-dihydroxy-2-naphthoyl-CoA hydrolase, EC 3.1.2.28
   H2O + 1,4-dihydroxy-2-naphthoyl-CoA(4-) ⇌ H(+) + CoA + 1,4-dihydroxy-2-naphthoate  (intracellular)
   Genes: MetaCyc_GH4T_3705_MONOMER
   KEGG R07262

28. 4-(2-carboxyphenyl)-4-oxobutanoyl-CoA dehydratase (cyclizing), EC 4.1.3.36
   H2O + 1,4-dihydroxy-2-naphthoyl-CoA(4-) ⇌ H(+) + 4-(2'-carboxyphenyl)-4-oxobutyryl-CoA  (intracellular)
   Genes: MetaCyc_GH4T_5339_MONOMER
   KEGG R07263

29. chorismate hydroxymutase, EC 5.4.4.2, 5.4.99.6
   chorismate(2-) ⇌ isochorismate(2-)  (intracellular)
   KEGG R01717